One subsystem of KBase model GCF_000226295.1, a genome-scale metabolic model of Chloracidobacterium thermophilum B: 7 reactions and 7 genes.
The model file names no subsystems; reactions are grouped by the subsystem or pathway that their identifiers have in BiGG, VMH, KEGG or MetaCyc, so a group may be only a fragment of its pathway.

reaction | equation | compartment | EC | gene rule | PMID
phosphate:oxaloacetate carboxy-lyase (adding phosphate;phosphoenolpyruvate-forming) | Phosphate + Oxaloacetate + H+ <-> H2O + CO2 + Phosphoenolpyruvate | cytosol | 4.1.1.31 | CABTHER_RS10975 | -
ATP:pyruvate,phosphate phosphotransferase | ATP + Phosphate + Pyruvate <-> PPi + AMP + Phosphoenolpyruvate + 2 H+ | cytosol | 2.7.9.1 | CABTHER_RS08035 | -
(S)-lactaldehyde:NAD+ oxidoreductase | H2O + NAD + L-Lactaldehyde <-> NADH + 2 H+ + L-Lactate | cytosol | 1.2.1.-, 1.2.1.21, 1.2.1.22 | CABTHER_RS06190 | -
(S)-Lactate:ferricytochrome-c 2-oxidoreductase | 2 Cytochrome c3+ + L-Lactate <-> Pyruvate + 2 H+ + 2 Cytochrome c2+ | cytosol | 1.1.2.3 | CABTHER_RS01505 | -
Acetyl phosphate phosphohydrolase | H2O + Acetylphosphate -> Phosphate + Acetate + H+ | cytosol | 3.6.1.7 | CABTHER_RS12030 | -
(S)-Malate:NADP+ oxidoreductase(oxaloacetate-decarboxylating) | NADP + L-Malate -> NADPH + CO2 + Pyruvate | cytosol | 1.1.1.40 | CABTHER_RS05580 | -
(R)-S-Lactoylglutathione hydrolase | H2O + (R)-S-Lactoylglutathione -> GSH + H+ + D-Lactate | cytosol | 3.1.2.6 | CABTHER_RS01120 | -

Subsystem: Pyruvate metabolism